One subsystem of MS_reconstructed_model.sbml (mishakula-group/BioEMMA_article), a genome-scale metabolic model of an organism or community that the file does not name: 3 reactions and 7 genes.
The model file names no subsystems; reactions are grouped by the subsystem or pathway that their identifiers have in BiGG, VMH, KEGG or MetaCyc, so a group may be only a fragment of its pathway.

1. ATP:glycerol 3-phosphotransferase, EC 2.7.1.30
   ATP + Glycerol -> ADP + H+ + Glycerol-3-phosphate  (cytosol)
   Genes: JOIDHODP_03171

2. glycerol:NAD+ 2-oxidoreductase, EC 1.1.1.6
   NAD + Glycerol <-> NADH + H+ + Glycerone  (cytosol)
   Genes: JOIDHODP_03190

3. Glycerol:NAD+ oxidoreductase, EC 1.1.1.-, 1.1.1.1, 1.1.1.21
   NAD + Glycerol <-> NADH + H+ + D-Glyceraldehyde  (cytosol)
   Genes: JOIDHODP_03289 or JOIDHODP_01513 or JOIDHODP_03863 or JOIDHODP_02630 or JOIDHODP_02912

Subsystem: Glycerolipid metabolism